Pathway: Degradation of aromatic compounds - Podospora pseudocomata
KEGG pathway ppsd01220
Organism: Podospora pseudocomata (Eukaryotes > Fungi > Ascomycetes > Sordariomycetes)
Projected from a reference pathway through KEGG orthologs, so not all of it need apply to this organism.
Class: Pathway map

Microorganisms are known to be capable of degrading diverse chemical substances including man-made chemicals in the environment that are mostly aromatic compounds. This diagram illustrates combination patterns of reaction modules for biodegradation of aromatic compounds, consisting of three main types of ring dihydroxylation modules, followed by meta- or ortho-cleavage modules, together with an optional preprocessing module for converting methyl group to carboxyl group on the aromatic ring.

Reactions:
- Benzoate => 4-Hydroxybenzoate. Benzoate + [Reduced NADPH---hemoprotein reductase] + Oxygen <=> 4-Hydroxybenzoate + [Oxidized NADPH---hemoprotein reductase] + H2O (R01295, EC 1.14.14.92). Catalysed by benzoate 4-monooxygenase: QC762_207780 (87907597).
- 2-Carboxy-2,5-dihydro-5-oxofuran-2-acetate => 2-Oxo-2,3-dihydrofuran-5-acetate. 2-Carboxy-2,5-dihydro-5-oxofuran-2-acetate <=> 2-Oxo-2,3-dihydrofuran-5-acetate + CO2 (R03470, EC 4.1.1.44). Catalysed by 4-carboxymuconolactone decarboxylase: QC762_001120 (87902419).
- epsilon-Caprolactone => 6-Hydroxyhexanoic acid. epsilon-Caprolactone + H2O <=> 6-Hydroxyhexanoic acid (R03751, EC 3.1.1.17). Catalysed by gluconolactonase: QC762_122160 (87906540).
- 6-Hydroxyhexanoic acid => Adipate semialdehyde. 6-Hydroxyhexanoic acid + NADP+ <=> Adipate semialdehyde + NADPH + H+ (R05231, EC 1.1.1.2). Catalysed by alcohol dehydrogenase (NADP+): QC762_311270 (87909331), QC762_409480 (87910311), QC762_704560 (87913216).
- 1-Hydroxymethylnaphthalene => 1-Naphthaldehyde. 1-Hydroxymethylnaphthalene + NAD+ <=> 1-Naphthaldehyde + NADH + H+ (R06917, EC 1.1.1.1). Catalysed by S-(hydroxymethyl)glutathione dehydrogenase / alcohol dehydrogenase: FDH1_1 (87907016); alcohol dehydrogenase, propanol-preferring: ADH1_1 (87906559), ADH1_2 (87908945).
- (2-Naphthyl)methanol => 2-Naphthaldehyde. (2-Naphthyl)methanol + NAD+ <=> 2-Naphthaldehyde + NADH + H+ (R06927, EC 1.1.1.1). Catalysed by S-(hydroxymethyl)glutathione dehydrogenase / alcohol dehydrogenase: FDH1_1; alcohol dehydrogenase, propanol-preferring: ADH1_1, ADH1_2.
